tRNA charging in an organism or community that the file does not name
Subsystem of iCTH669 (Wheaties91/ctherm_tsacch_coculture), a genome-scale metabolic model of an organism or community that the file does not name. It holds 20 reactions and 21 genes.
The model file names no subsystems; reactions are grouped by the subsystem or pathway that their identifiers have in BiGG, VMH, KEGG or MetaCyc, so a group may be only a fragment of its pathway.

1. Tyrosyl-tRNA synthetase (TYRTRS), EC 6.1.1.1
   ATP_c + tRNATyr_c + L Tyrosine c → AMP_c + PPi_c + L Tyrosyl tRNATyr c  (cytosol)
   Genes: GenBank_tyrosyl__tRNA_synthetase_Clo1313_1500

2. Alanyl-tRNA synthetase (ALATRS), EC 6.1.1.7
   L Alanine c + ATP_c + tRNAAla_c → L Alanyl tRNA c + AMP_c + PPi_c  (cytosol)
   Genes: GenBank_alanyl__tRNA_synthetase_Clo1313_0749

3. Arginyl-tRNA synthetase (ARGTRS), EC 6.1.1.19
   L Arginine c + ATP_c + tRNAArg_c → AMP_c + L Arginyl tRNA c + PPi_c  (cytosol)
   Genes: GenBank_arginyl__tRNA_synthetase_Clo1313_2606

4. Asparaginyl-tRNA synthetase (ASNTRS), EC 6.1.1.22
   L Asparagine c + ATP_c + tRNAAsn_c → AMP_c + Asn tRNAAsn c + PPi_c  (cytosol)
   Genes: GenBank_asparaginyl__tRNA_synthetase_Clo1313_2162

5. Cysteinyl-tRNA synthetase (CYSTRS), EC 6.1.1.16
   ATP_c + L Cysteine c + tRNACys_c → AMP_c + L Cysteinyl tRNACys c + PPi_c  (cytosol)
   Genes: GenBank_cysteinyl__tRNA_synthetase_Clo1313_2723

6. Glutaminyl-tRNA synthetase (GLNTRS), EC 6.1.1.18
   ATP_c + L Glutamine c + tRNAGln_c → AMP_c + Gln tRNAGln c + PPi_c  (cytosol)
   Genes: GenBank_glutaminyl__tRNA_synthetase_Clo1313_1301

7. Glycyl-tRNA synthetase (GLYTRS), EC 6.1.1.14
   ATP_c + Glycine_c + tRNAGly_c → AMP_c + Glycyl tRNAGly c + PPi_c  (cytosol)
   Genes: GenBank_glycyl__tRNA_synthetase_Clo1313_0944

8. Histidyl-tRNA synthetase (HISTRS), EC 6.1.1.21
   ATP_c + L Histidine c + tRNAHis_c → AMP_c + L Histidyl tRNAHis c + PPi_c  (cytosol)
   Genes: GenBank_histidyl__tRNA_synthetase_Clo1313_0922

9. Isoleucyl-tRNA synthetase (ILETRS), EC 6.1.1.5
   ATP_c + L Isoleucine c + tRNAIle_c → AMP_c + L Isoleucyl tRNAIle c + PPi_c  (cytosol)
   Genes: GenBank_isoleucyl__tRNA_synthetase_Clo1313_1434

10. Leucyl-tRNA synthetase (LEUTRS), EC 6.1.1.4
   ATP_c + L Leucine c + tRNALeu_c → AMP_c + L Leucyl tRNA c + PPi_c  (cytosol)
   Genes: GenBank_leucyl__tRNA_synthetase_Clo1313_1020

11. Lysyl-tRNA synthetase (LYSTRS), EC 6.1.1.6
   ATP_c + L Lysine c + tRNALys_c → AMP_c + L Lysine tRNA Lys c + PPi_c  (cytosol)
   Genes: GenBank_lysyl__tRNA_synthetase_Clo1313_0403

12. Methionyl-tRNA synthetase (METTRS), EC 6.1.1.10
   ATP_c + L Methionine c + tRNAMet_c → AMP_c + L Methionyl tRNA c + PPi_c  (cytosol)
   Genes: GenBank_methionyl__tRNA_synthetase_Clo1313_2754

13. Phenylalanyl-tRNA synthetase (PHETRS), EC 6.1.1.20
   ATP_c + L Phenylalanine c + tRNAPhe_c → AMP_c + L Phenylalanyl tRNAPhe c + PPi_c  (cytosol)
   Genes: GenBank_phenylalanyl__tRNA_synthetase,_beta_subunit_Clo1313_2017 or GenBank_phenylalanyl__tRNA_synthetase,_alpha_subunit_Clo1313_2018

14. Prolyl-tRNA synthetase (PROTRS), EC 6.1.1.15
   ATP_c + L Proline c + tRNAPro_c → AMP_c + PPi_c + L Prolyl tRNAPro c  (cytosol)
   Genes: GenBank_prolyl__tRNA_synthetase_Clo1313_0498

15. Seryl-tRNA synthetase (SERTRS), EC 6.1.1.11
   ATP_c + L Serine c + tRNASer_c → AMP_c + PPi_c + L Seryl tRNASer c  (cytosol)
   Genes: GenBank_seryl__tRNA_synthetase_Clo1313_0011

16. Threonyl-tRNA synthetase (THRTRS), EC 6.1.1.3
   ATP_c + L Threonine c + tRNAThr_c → AMP_c + PPi_c + L Threonyl tRNAThr c  (cytosol)
   Genes: GenBank_threonyl__tRNA_synthetase_Clo1313_1029

17. Tryptophanyl-tRNA synthetase (TRPTRS), EC 6.1.1.2
   ATP_c + tRNATrp_c + L Tryptophan c → AMP_c + PPi_c + L Tryptophanyl tRNATrp c  (cytosol)
   Genes: GenBank_tryptophanyl__tRNA_synthetase_Clo1313_1537

18. Valyl-tRNA synthetase (VALTRS), EC 6.1.1.9
   ATP_c + tRNAVal_c + L Valine c → AMP_c + PPi_c + L Valyl tRNAVal c  (cytosol)
   Genes: GenBank_valyl__tRNA_synthetase_Clo1313_1902

19. Aspartyl-tRNA synthetase (ASPTRS), EC 6.1.1.12, 6.1.1.23
   L Aspartate c + ATP_c + tRNAAsp_c → AMP_c + L Aspartyl tRNAAsp c + PPi_c  (cytosol)
   Genes: GenBank_aspartyl__tRNA_synthetase_Clo1313_0923 or GenBank_aspartyl__tRNA_synthetase_Clo1313_2307

20. Seryl-tRNA synthetase (SERTRS2), EC 6.1.1.11
   ATP_c + H plus c + L Serine c + cpd15573_c → AMP_c + PPi_c + L Seryl tRNASec c  (cytosol)
   Genes: GenBank_seryl__tRNA_synthetase_Clo1313_0011

Genes: GenBank_tyrosyl__tRNA_synthetase_Clo1313_1500, GenBank_alanyl__tRNA_synthetase_Clo1313_0749, GenBank_arginyl__tRNA_synthetase_Clo1313_2606, GenBank_asparaginyl__tRNA_synthetase_Clo1313_2162, GenBank_cysteinyl__tRNA_synthetase_Clo1313_2723, GenBank_glutaminyl__tRNA_synthetase_Clo1313_1301, GenBank_glycyl__tRNA_synthetase_Clo1313_0944, GenBank_histidyl__tRNA_synthetase_Clo1313_0922, GenBank_isoleucyl__tRNA_synthetase_Clo1313_1434, GenBank_leucyl__tRNA_synthetase_Clo1313_1020, GenBank_lysyl__tRNA_synthetase_Clo1313_0403, GenBank_methionyl__tRNA_synthetase_Clo1313_2754, GenBank_phenylalanyl__tRNA_synthetase,_beta_subunit_Clo1313_2017, GenBank_phenylalanyl__tRNA_synthetase,_alpha_subunit_Clo1313_2018, GenBank_prolyl__tRNA_synthetase_Clo1313_0498, GenBank_seryl__tRNA_synthetase_Clo1313_0011, GenBank_threonyl__tRNA_synthetase_Clo1313_1029, GenBank_tryptophanyl__tRNA_synthetase_Clo1313_1537, GenBank_valyl__tRNA_synthetase_Clo1313_1902, GenBank_aspartyl__tRNA_synthetase_Clo1313_0923, GenBank_aspartyl__tRNA_synthetase_Clo1313_2307